28188.26 (emmamglass/Bacterial_Pathogens_GENRE_Database): Lysine degradation
Organism: Capnocytophaga canimorsus
5 reactions and 4 genes.
The model file names no subsystems; reactions are grouped by the subsystem or pathway that their identifiers have in BiGG, VMH, KEGG or MetaCyc, so a group may be only a fragment of its pathway.
Identifiers like ccm:Ccan_07050 are KEGG genes, often of other species, which seem to stand in for this genome's matching genes.

- Glutaryl-CoA + Dihydrolipoamide <-> S-Glutaryldihydrolipoamide-E + CoA + H+ in the cytosol. 2-oxoacid dehydrogenase family protein (EC 2.3.1.61), encoded by ccm:Ccan_07050 or ccm:Ccan_01940.
- Lipoamide + 2-Oxoadipate <-> CO2 + S-Glutaryldihydrolipoamide-E in the cytosol. 2-Oxoglutarate Dehydrogenase E1 Component, Putative / Oxoglutarate Decarboxylase, Putative / Alpha-Ketoglutaric Dehydrogenase, Putative (EC 1.2.4.2), encoded by ccm:Ccan_02880.
- NAD + Butyryl-CoA <-> Crotonyl-CoA + NADH + H+ in the cytosol. Crotonyl-Coa Reductase (Nad+) (EC 1.3.1.44, 1.3.8.1), encoded by ccm:Ccan_18140.
- L-Lysine + H+ -> Cadaverine + CO2 in the cytosol. L-Lysine Carboxy-Lyase (Cadaverine-Forming) (EC 4.1.1.18), no gene assigned.
- N6,N6,N6-Trimethyl-L-lysine + 2 Protein <-> Protein N6,N6,N6-trimethyl-L-lysine + 2 H2O in the cytosol. rxn11598 (EC 3.4.-.-), no gene assigned.